capsaicin biosynthesis in Diaphorobacter nitroreducens
Subsystem of Diaphorobacter-nitroreducens (paromita98/RECONSTRUCTION-OF-GENOME-SCALE-METABOLIC-MODEL), a genome-scale metabolic model of Diaphorobacter nitroreducens. It holds 33 reactions and 2 genes.

reaction | equation | compartment | EC | gene rule | PMID
rxn00873_c0: Butanoate:CoA ligase (AMP-forming) | ATP + CoA + Butyrate -> PPi + H+ + AMP + Butyryl-CoA | cytosol | 6.2.1.3 | NZ_CP016278_1_2692444_2694141 or NZ_CP016278_1_3506630_3508318 | -
rxn00947_c0: Palmitate:CoA ligase (AMP-forming) | ATP + CoA + Palmitate -> PPi + H+ + AMP + Palmitoyl-CoA | cytosol | 6.2.1.3 | NZ_CP016278_1_2692444_2694141 or NZ_CP016278_1_3506630_3508318 | -
rxn05247_c0: FACOAL140(ISO) | ATP + CoA + fa1 -> PPi + AMP + fa1coa | cytosol | 6.2.1.3 | NZ_CP016278_1_2692444_2694141 or NZ_CP016278_1_3506630_3508318 | -
rxn05248_c0: FACOAL150(anteiso) | ATP + CoA + fa4 -> PPi + AMP + fa4coa | cytosol | 6.2.1.3 | NZ_CP016278_1_2692444_2694141 or NZ_CP016278_1_3506630_3508318 | -
rxn05249_c0: FACOAL150(ISO) | ATP + CoA + fa3 -> PPi + AMP + fa3coa | cytosol | 6.2.1.3 | NZ_CP016278_1_2692444_2694141 or NZ_CP016278_1_3506630_3508318 | -
rxn05250_c0: FACOAL160(ISO) | ATP + CoA + fa6 -> PPi + AMP + fa6coa | cytosol | 6.2.1.3 | NZ_CP016278_1_2692444_2694141 or NZ_CP016278_1_3506630_3508318 | -
rxn05251_c0: FACOAL170(anteiso) | ATP + CoA + fa12 -> PPi + AMP + fa12coa | cytosol | 6.2.1.3 | NZ_CP016278_1_2692444_2694141 or NZ_CP016278_1_3506630_3508318 | -
rxn05252_c0: FACOAL170(ISO) | ATP + CoA + fa11 -> PPi + AMP + fa11coa | cytosol | 6.2.1.3 | NZ_CP016278_1_2692444_2694141 or NZ_CP016278_1_3506630_3508318 | -
rxn05736_c0: acyl-coenzyme A ligase | ATP + CoA + Myristic acid -> PPi + H+ + AMP + Myristoyl-CoA | cytosol | 6.2.1.3 | NZ_CP016278_1_2692444_2694141 or NZ_CP016278_1_3506630_3508318 | -
rxn08448_c0: fatty-acid-CoA ligase (decanoate transport via vectoral Co-A coupling) | ATP [cytosol] + CoA [cytosol] + H+ [extracellular space] + Decanoate [extracellular space] -> PPi [cytosol] + 2 H+ [cytosol] + AMP [cytosol] + Decanoyl-CoA [cytosol] | several | 6.2.1.3 | NZ_CP016278_1_2692444_2694141 or NZ_CP016278_1_3506630_3508318 | -
rxn08449_c0: fatty-acid-CoA ligase (dodecanoate transport via vectoral Co-A coupling) | ATP [cytosol] + CoA [cytosol] + H+ [extracellular space] + ddca [extracellular space] -> PPi [cytosol] + 2 H+ [cytosol] + AMP [cytosol] + Lauroyl-CoA [cytosol] | several | 6.2.1.3 | NZ_CP016278_1_2692444_2694141 or NZ_CP016278_1_3506630_3508318 | -
rxn08450_c0: fatty-acid-CoA ligase (tetradecanoate transport via vectoral Co-A coupling) | ATP [cytosol] + CoA [cytosol] + H+ [extracellular space] + Myristic acid [extracellular space] -> PPi [cytosol] + 2 H+ [cytosol] + AMP [cytosol] + Myristoyl-CoA [cytosol] | several | 6.2.1.3 | NZ_CP016278_1_2692444_2694141 or NZ_CP016278_1_3506630_3508318 | -
rxn08451_c0: fatty-acid-CoA ligase (tetradecenoate transport via vectoral Co-A coupling) | ATP [cytosol] + CoA [cytosol] + H+ [extracellular space] + tetradecenoate [extracellular space] -> PPi [cytosol] + H+ [cytosol] + AMP [cytosol] + Tetradecenoyl-CoA [cytosol] | several | 6.2.1.3 | NZ_CP016278_1_2692444_2694141 or NZ_CP016278_1_3506630_3508318 | -
rxn08452_c0: fatty-acid-CoA ligase (hexadecanoate transport via vectoral Co-A coupling) | ATP [cytosol] + CoA [cytosol] + H+ [extracellular space] + Palmitate [extracellular space] -> PPi [cytosol] + 2 H+ [cytosol] + AMP [cytosol] + Palmitoyl-CoA [cytosol] | several | 6.2.1.3 | NZ_CP016278_1_2692444_2694141 or NZ_CP016278_1_3506630_3508318 | -
rxn08453_c0: fatty-acid-CoA ligase (hexadecenoate transport via vectoral Co-A coupling) | ATP [cytosol] + CoA [cytosol] + H+ [extracellular space] + hexadecenoate [extracellular space] -> PPi [cytosol] + H+ [cytosol] + AMP [cytosol] + Hexadecenoyl-CoA [cytosol] | several | 6.2.1.3 | NZ_CP016278_1_2692444_2694141 or NZ_CP016278_1_3506630_3508318 | -
rxn08454_c0: fatty-acid-CoA ligase (octadecanoate transport via vectoral Co-A coupling) | ATP [cytosol] + CoA [cytosol] + H+ [extracellular space] + ocdca [extracellular space] -> PPi [cytosol] + 2 H+ [cytosol] + AMP [cytosol] + strcoa [cytosol] | several | 6.2.1.3 | NZ_CP016278_1_2692444_2694141 or NZ_CP016278_1_3506630_3508318 | -
rxn08455_c0: fatty-acid-CoA ligase (octadecenoate transport via vectoral Co-A coupling) | ATP [cytosol] + CoA [cytosol] + H+ [extracellular space] + octadecenoate [extracellular space] -> PPi [cytosol] + H+ [cytosol] + AMP [cytosol] + Octadecenoyl-CoA [cytosol] | several | 6.2.1.3 | NZ_CP016278_1_2692444_2694141 or NZ_CP016278_1_3506630_3508318 | -
rxn08456_c0: fatty-acid-CoA ligase (hexanoate transport via vectoral Co-A coupling) | ATP [cytosol] + CoA [cytosol] + H+ [extracellular space] + Hexanoate [extracellular space] -> PPi [cytosol] + 2 H+ [cytosol] + AMP [cytosol] + Hexanoyl-CoA [cytosol] | several | 6.2.1.3 | NZ_CP016278_1_2692444_2694141 or NZ_CP016278_1_3506630_3508318 | -
rxn08457_c0: fatty-acid-CoA ligase (octanoate transport via vectoral Co-A coupling) | ATP [cytosol] + CoA [cytosol] + H+ [extracellular space] + octanoate [extracellular space] -> PPi [cytosol] + 2 H+ [cytosol] + AMP [cytosol] + Octanoyl-CoA [cytosol] | several | 6.2.1.3 | NZ_CP016278_1_2692444_2694141 or NZ_CP016278_1_3506630_3508318 | -
rxn09444_c0: octanoyl-CoA ligase | ATP + CoA + octanoate -> PPi + H+ + AMP + Octanoyl-CoA | cytosol | 6.2.1.3 | NZ_CP016278_1_2692444_2694141 or NZ_CP016278_1_3506630_3508318 | -
rxn09447_c0: fatty-acid--CoA ligase (octadecynoate) | ATP + CoA + octadecynoate -> PPi + AMP + Octadecynoyl-CoA | cytosol | 6.2.1.3 | NZ_CP016278_1_2692444_2694141 or NZ_CP016278_1_3506630_3508318 | -
rxn09449_c0: acyl-coenzyme A ligase | ATP + CoA + ocdca -> PPi + H+ + AMP + strcoa | cytosol | 6.2.1.3 | NZ_CP016278_1_2692444_2694141 or NZ_CP016278_1_3506630_3508318 | -
rxn09452_c0: acyl-coenzyme A ligase | ATP + CoA + ddca -> PPi + H+ + AMP + Lauroyl-CoA | cytosol | 6.2.1.3 | NZ_CP016278_1_2692444_2694141 or NZ_CP016278_1_3506630_3508318 | -
rxn09453_c0: fatty-acid--CoA ligase (decanoate), peroxisomal | ATP + CoA + Decanoate -> PPi + H+ + AMP + Decanoyl-CoA | cytosol | 6.2.1.3 | NZ_CP016278_1_2692444_2694141 or NZ_CP016278_1_3506630_3508318 | -
rxn10019_c0: fatty-acid--CoA ligase (Iso-C16:1) | ATP + CoA + Fatty acid (Iso-C16:1) <-> PPi + H+ + AMP + Iso-C16:1 CoA | cytosol | 6.2.1.3 | NZ_CP016278_1_2692444_2694141 or NZ_CP016278_1_3506630_3508318 | -
rxn10020_c0: fatty-acid--CoA ligase (anteiso-C17:1) | ATP + CoA + Fatty acid (Anteiso-C17:1) <-> PPi + H+ + AMP + Anteiso-C17:1 CoA | cytosol | 6.2.1.3 | NZ_CP016278_1_2692444_2694141 or NZ_CP016278_1_3506630_3508318 | -
rxn10021_c0: fatty-acid--CoA ligase (Iso-C17:1) | ATP + CoA + Fatty acid (Iso-C17:1) <-> PPi + H+ + AMP + Iso-C17:1 CoA | cytosol | 6.2.1.3 | NZ_CP016278_1_2692444_2694141 or NZ_CP016278_1_3506630_3508318 | -
rxn10404_c0: fatty-acid--CoA ligase (Iso-C14:0) | ATP + CoA + fa1 -> PPi + AMP + Iso-C14:0 CoA | cytosol | 6.2.1.3 | NZ_CP016278_1_2692444_2694141 or NZ_CP016278_1_3506630_3508318 | -
rxn10405_c0: fatty-acid--CoA ligase (anteiso-C15:0) | ATP + CoA + fa4 -> PPi + AMP + Anteiso-C15:0 CoA | cytosol | 6.2.1.3 | NZ_CP016278_1_2692444_2694141 or NZ_CP016278_1_3506630_3508318 | -
rxn10406_c0: fatty-acid--CoA ligase (Iso-C15:0) | ATP + CoA + fa3 -> PPi + AMP + Iso-C15:0 CoA | cytosol | 6.2.1.3 | NZ_CP016278_1_2692444_2694141 or NZ_CP016278_1_3506630_3508318 | -
rxn10407_c0: fatty-acid--CoA ligase (Iso-C16:0) | ATP + CoA + fa6 -> PPi + AMP + Iso-C16:0 CoA | cytosol | 6.2.1.3 | NZ_CP016278_1_2692444_2694141 or NZ_CP016278_1_3506630_3508318 | -
rxn10409_c0: fatty-acid--CoA ligase (Iso-C17:0) | ATP + CoA + fa11 -> PPi + AMP + Iso-C17:0 CoA | cytosol | 6.2.1.3 | NZ_CP016278_1_2692444_2694141 or NZ_CP016278_1_3506630_3508318 | -
rxn12282_c0: acyl coa transferase (c18:1(c9)) | ATP + CoA + Oleate -> PPi + H+ + AMP + cis-octadec-9-enoyl-coa | cytosol | 6.2.1.3 | NZ_CP016278_1_2692444_2694141 or NZ_CP016278_1_3506630_3508318 | -

Genes: NZ_CP016278_1_2692444_2694141, NZ_CP016278_1_3506630_3508318